Biosynthesis of 12-, 14- and 16-membered macrolides in Flavonifractor plautii (metagenomic species pangenome msp_0213)
Subsystem of Gut microbiome atlas model msp_0213, a genome-scale metabolic model of Flavonifractor plautii (metagenomic species pangenome msp_0213). It holds 16 reactions.
The model file names no subsystems; reactions are grouped by the subsystem or pathway that their identifiers have in BiGG, VMH, KEGG or MetaCyc, so a group may be only a fragment of its pathway.

1. rxn04345, EC 2.4.1.-
   dTDP-L-oleandrose + Avermectin B2a aglycone <-> dTDP + Avermectin B2a monosaccharide  (cytosol)

2. rxn04346, EC 2.4.1.-
   dTDP-L-oleandrose + Avermectin B2a monosaccharide <-> dTDP + Avermectin B2a  (cytosol)

3. rxn04347, EC 2.4.1.-
   dTDP-L-oleandrose + Avermectin A2a aglycone <-> dTDP + Avermectin A2a monosaccharide  (cytosol)

4. rxn04348, EC 2.4.1.-
   dTDP-L-oleandrose + Avermectin A2a monosaccharide <-> dTDP + Avermectin A2a  (cytosol)

5. rxn04349, EC 2.4.1.-
   dTDP-L-oleandrose + Avermectin B1a aglycone <-> dTDP + Avermectin B1a monosaccharide  (cytosol)

6. rxn04350, EC 2.4.1.-
   dTDP-L-oleandrose + Avermectin B1a monosaccharide <-> dTDP + Avermectin B1a  (cytosol)

7. rxn04351, EC 2.4.1.-
   dTDP-L-oleandrose + Avermectin A1a aglycone <-> dTDP + Avermectin A1a monosaccharide  (cytosol)

8. rxn04352, EC 2.4.1.-
   dTDP-L-oleandrose + Avermectin A1a monosaccharide <-> dTDP + Avermectin A1a  (cytosol)

9. rxn04353, EC 2.4.1.-
   dTDP-L-oleandrose + Avermectin B2b aglycone <-> dTDP + Avermectin B2b monosaccharide  (cytosol)

10. rxn04354, EC 2.4.1.-
   dTDP-L-oleandrose + Avermectin B2b monosaccharide <-> dTDP + Avermectin B2b  (cytosol)

11. rxn04355, EC 2.4.1.-
   dTDP-L-oleandrose + Avermectin A2b aglycone <-> dTDP + Avermectin A2b monosaccharide  (cytosol)

12. rxn04356, EC 2.4.1.-
   dTDP-L-oleandrose + Avermectin A2b monosaccharide <-> dTDP + Avermectin A2b  (cytosol)

13. rxn04357, EC 2.4.1.-
   dTDP-L-oleandrose + Avermectin B1b aglycone <-> dTDP + Avermectin B1b monosaccharide  (cytosol)

14. rxn04358, EC 2.4.1.-
   dTDP-L-oleandrose + Avermectin B1b monosaccharide <-> dTDP + Avermectin B1b  (cytosol)

15. rxn04359, EC 2.4.1.-
   dTDP-L-oleandrose + Avermectin A1b aglycone <-> dTDP + Avermectin A1b monosaccharide  (cytosol)

16. rxn04360, EC 2.4.1.-
   dTDP-L-oleandrose + Avermectin A1b monosaccharide <-> dTDP + Avermectin A1b  (cytosol)